A KEGG organism pathway
Organism: Chryseobacterium gotjawalense (Prokaryotes > Bacteria > Bacteroidota > Chryseobacterium) (part 3 of 6)
Genes are placed on KEGG's reference pathway by orthology. The organism may not use every step.

## Reaction sequence 35 (genes listed for only part of it)
(7) 2,3,2'3'-Tetrakis(3-hydroxytetradecanoyl)-D-glucosaminyl-1,6-beta-D-glucosamine 1,4'-bisphosphate <=> 3-Deoxy-D-manno-octulosonyl-lipid IV(A). 2,3,2'3'-Tetrakis(3-hydroxytetradecanoyl)-D-glucosaminyl-1,6-beta-D-glucosamine 1,4'-bisphosphate + CMP-3-deoxy-D-manno-octulosonate <=> 3-Deoxy-D-manno-octulosonyl-lipid IV(A) + CMP (R04658, EC 2.4.99.12). Catalysed by 3-deoxy-D-manno-octulosonic-acid transferase: QGN23_08430.
(8) 3-Deoxy-D-manno-octulosonyl-lipid IV(A) <=> KDO2-lipid IVA. 3-Deoxy-D-manno-octulosonyl-lipid IV(A) + CMP-3-deoxy-D-manno-octulosonate <=> KDO2-lipid IVA + CMP (R05074, EC 2.4.99.13). Catalysed by 3-deoxy-D-manno-octulosonic-acid transferase: QGN23_08430.
(9) KDO2-lipid IVA <=> Lauroyl-KDO2-lipid IV(A). Dodecanoyl-[acyl-carrier protein] + KDO2-lipid IVA <=> Lauroyl-KDO2-lipid IV(A) + Acyl-carrier protein (R05146, EC 2.3.1.241). Catalysed by Kdo2-lipid IVA lauroyltransferase/acyltransferase: QGN23_05055.
(10) Lauroyl-KDO2-lipid IV(A) <=> KDO2-lipid A. Reaction R05075. No gene is listed for this step.

## Reaction sequence 36 (genes listed for only part of it)
(1) L-Aspartate <=> 4-Phospho-L-aspartate. ATP + L-Aspartate <=> ADP + 4-Phospho-L-aspartate (R00480, EC 2.7.2.4). Catalysed by aspartate kinase: QGN23_06960; bifunctional aspartokinase / homoserine dehydrogenase 1: QGN23_07930.
(2) 4-Phospho-L-aspartate <=> L-Aspartate 4-semialdehyde. L-Aspartate 4-semialdehyde + Orthophosphate + NADP+ <=> 4-Phospho-L-aspartate + NADPH + H+ (R02291, EC 1.2.1.11). Catalysed by aspartate-semialdehyde dehydrogenase: QGN23_11005.
(3) L-Aspartate 4-semialdehyde <=> (2S,4S)-4-Hydroxy-2,3,4,5-tetrahydrodipicolinate. L-Aspartate 4-semialdehyde + Pyruvate <=> (2S,4S)-4-Hydroxy-2,3,4,5-tetrahydrodipicolinate + H2O (R10147, EC 4.3.3.7). Catalysed by 4-hydroxy-tetrahydrodipicolinate synthase: dapA (QGN23_06525).
(4) (2S,4S)-4-Hydroxy-2,3,4,5-tetrahydrodipicolinate <=> 2,3,4,5-Tetrahydrodipicolinate. 2,3,4,5-Tetrahydrodipicolinate + NAD+ + H2O <=> (2S,4S)-4-Hydroxy-2,3,4,5-tetrahydrodipicolinate + NADH + H+ (R04198, EC 1.17.1.8). Catalysed by 4-hydroxy-tetrahydrodipicolinate reductase: dapB (QGN23_05190). Alternatively: 2,3,4,5-Tetrahydrodipicolinate + NADP+ + H2O <=> (2S,4S)-4-Hydroxy-2,3,4,5-tetrahydrodipicolinate + NADPH + H+ (R04199, EC 1.17.1.8). Catalysed by 4-hydroxy-tetrahydrodipicolinate reductase: dapB.
(5) 2,3,4,5-Tetrahydrodipicolinate <=> N-Succinyl-2-L-amino-6-oxoheptanedioate. Succinyl-CoA + 2,3,4,5-Tetrahydrodipicolinate + H2O <=> CoA + N-Succinyl-2-L-amino-6-oxoheptanedioate (R04365, EC 2.3.1.117). Catalysed by 2,3,4,5-tetrahydropyridine-2,6-dicarboxylate N-succinyltransferase: QGN23_04725.
(6) N-Succinyl-2-L-amino-6-oxoheptanedioate <=> N-Succinyl-LL-2,6-diaminoheptanedioate. N-Succinyl-LL-2,6-diaminoheptanedioate + 2-Oxoglutarate <=> N-Succinyl-2-L-amino-6-oxoheptanedioate + L-Glutamate (R04475, EC 2.6.1.17). Catalysed by acetylornithine/N-succinyldiaminopimelate aminotransferase: QGN23_05460, QGN23_14560.
(7) N-Succinyl-LL-2,6-diaminoheptanedioate <=> LL-2,6-Diaminoheptanedioate. Reaction R02734. No gene is listed for this step.
(8) LL-2,6-Diaminoheptanedioate <=> meso-2,6-Diaminoheptanedioate (R02735, EC 5.1.1.7). Catalysed by diaminopimelate epimerase: dapF (QGN23_00425).
(9) meso-2,6-Diaminoheptanedioate <=> L-Lysine. meso-2,6-Diaminoheptanedioate <=> L-Lysine + CO2 (R00451, EC 4.1.1.20). Catalysed by diaminopimelate decarboxylase: lysA (QGN23_09420).

## Reaction sequence 37 (genes listed for only part of it)
(1) Acetyl-CoA <=> Pyruvate. Reaction R01196 or R10866. No gene is listed for this step.
(2) Pyruvate <=> Phosphoenolpyruvate. ATP + Pyruvate + H2O <=> AMP + Phosphoenolpyruvate + Orthophosphate (R00199, EC 2.7.9.2). Catalysed by pyruvate, water dikinase: ppsA (QGN23_12885).
(3) Phosphoenolpyruvate <=> Oxaloacetate. Orthophosphate + Oxaloacetate <=> H2O + Phosphoenolpyruvate + CO2 (R00345, EC 4.1.1.31). Catalysed by phosphoenolpyruvate carboxylase: QGN23_00395.
(4) Oxaloacetate <=> (S)-Malate. Reaction R00342 (QGN23_12915), as in step 10 of reaction sequence 2.
(5) (S)-Malate <=> Fumarate. Reaction R01082 (QGN23_09530, fumC), as in step 9 of reaction sequence 2.
(6) Fumarate <=> Succinate. Reaction R02164 (QGN23_11910, QGN23_11915, QGN23_11905), as in step 8 of reaction sequence 2.
(7) Succinate <=> Succinyl-CoA. Reaction R00405 (sucD, sucC), as in step 7 of reaction sequence 2.
(8) Succinyl-CoA <=> 2-Oxoglutarate. Reaction R01197. No gene is listed for this step.
(9) 2-Oxoglutarate <=> Isocitrate. Reaction R00267 (QGN23_03515), as in step 3 of reaction sequence 2.
(10) Isocitrate <=> cis-Aconitate. Reaction R01900 (acnA, QGN23_09035), as in step 2 of reaction sequence 2.
(11) cis-Aconitate <=> Citrate. Reaction R01325 (acnA, QGN23_09035), as in step 2 of reaction sequence 2.
(12) Citrate <=> (3S)-Citryl-CoA. Reaction R01322. No gene is listed for this step.
(13) (3S)-Citryl-CoA <=> Oxaloacetate + Acetyl-CoA. Reaction R00354. No gene is listed for this step.

## Reaction sequence 38 (genes listed for only part of it)
(1) GTP <=> 2,5-Diamino-6-(5-phospho-D-ribosylamino)pyrimidin-4(3H)-one. GTP + 4 H2O <=> Formate + 2,5-Diamino-6-(5-phospho-D-ribosylamino)pyrimidin-4(3H)-one + 2 Orthophosphate (R00425, EC 3.5.4.25). Catalysed by GTP cyclohydrolase II: ribA (QGN23_08780); 3,4-dihydroxy 2-butanone 4-phosphate synthase / GTP cyclohydrolase II: ribB (QGN23_13325).
(2) 2,5-Diamino-6-(5-phospho-D-ribosylamino)pyrimidin-4(3H)-one <=> 5-Amino-6-(5'-phosphoribosylamino)uracil. 2,5-Diamino-6-(5-phospho-D-ribosylamino)pyrimidin-4(3H)-one + H2O <=> 5-Amino-6-(5'-phosphoribosylamino)uracil + Ammonia (R03459, EC 3.5.4.26). Catalysed by diaminohydroxyphosphoribosylaminopyrimidine deaminase / 5-amino-6-(5-phosphoribosylamino)uracil reductase: ribD (QGN23_05945).
(3) 5-Amino-6-(5'-phosphoribosylamino)uracil <=> 5-Amino-6-(5'-phospho-D-ribitylamino)uracil. 5-Amino-6-(5'-phospho-D-ribitylamino)uracil + NADP+ <=> 5-Amino-6-(5'-phosphoribosylamino)uracil + NADPH + H+ (R03458, EC 1.1.1.193). Catalysed by diaminohydroxyphosphoribosylaminopyrimidine deaminase / 5-amino-6-(5-phosphoribosylamino)uracil reductase: ribD.
(4) 5-Amino-6-(5'-phospho-D-ribitylamino)uracil <=> 5-Amino-6-(1-D-ribitylamino)uracil. Reaction R07280. No gene is listed for this step.
(5) New starting compound: D-Ribulose 5-phosphate <=> L-3,4-Dihydroxybutan-2-one 4-phosphate. D-Ribulose 5-phosphate <=> L-3,4-Dihydroxybutan-2-one 4-phosphate + Formate (R07281, EC 4.1.99.12). Catalysed by 3,4-dihydroxy 2-butanone 4-phosphate synthase / GTP cyclohydrolase II: ribB.
(6) 5-Amino-6-(1-D-ribitylamino)uracil + L-3,4-Dihydroxybutan-2-one 4-phosphate <=> 6,7-Dimethyl-8-(D-ribityl)lumazine. 5-Amino-6-(1-D-ribitylamino)uracil + L-3,4-Dihydroxybutan-2-one 4-phosphate <=> 6,7-Dimethyl-8-(D-ribityl)lumazine + 2 H2O + Orthophosphate (R04457, EC 2.5.1.78). Catalysed by 6,7-dimethyl-8-ribityllumazine synthase: ribH (QGN23_10810).
(7) 6,7-Dimethyl-8-(D-ribityl)lumazine <=> Riboflavin. 2 6,7-Dimethyl-8-(D-ribityl)lumazine <=> Riboflavin + 5-Amino-6-(1-D-ribitylamino)uracil (R00066, EC 2.5.1.9). Catalysed by riboflavin synthase: QGN23_12400.
(8) Riboflavin <=> FMN. ATP + Riboflavin <=> ADP + FMN (R00549, EC 2.7.1.26). Catalysed by riboflavin kinase / FMN adenylyltransferase: QGN23_02750.
(9) FMN <=> FAD. ATP + FMN <=> Diphosphate + FAD (R00161, EC 2.7.7.2). Catalysed by riboflavin kinase / FMN adenylyltransferase: QGN23_02750.

## Reaction sequence 39 (genes listed for only part of it)
(1) Chorismate <=> Isochorismate (R01717, EC 5.4.4.2). Catalysed by isochorismate synthase: QGN23_06550.
(2) Isochorismate <=> 2-Succinyl-5-enolpyruvyl-6-hydroxy-3-cyclohexene-1-carboxylate. Isochorismate + 2-Oxoglutarate <=> 2-Succinyl-5-enolpyruvyl-6-hydroxy-3-cyclohexene-1-carboxylate + CO2 (R08165, EC 2.2.1.9). Catalysed by 2-succinyl-5-enolpyruvyl-6-hydroxy-3-cyclohexene-1-carboxylate synthase: menD (QGN23_10625).
(3) 2-Succinyl-5-enolpyruvyl-6-hydroxy-3-cyclohexene-1-carboxylate <=> (1R,6R)-6-Hydroxy-2-succinylcyclohexa-2,4-diene-1-carboxylate. Reaction R08166. No gene is listed for this step.
(4) (1R,6R)-6-Hydroxy-2-succinylcyclohexa-2,4-diene-1-carboxylate <=> 2-Succinylbenzoate. 2-Succinylbenzoate + H2O <=> (1R,6R)-6-Hydroxy-2-succinylcyclohexa-2,4-diene-1-carboxylate (R04031, EC 4.2.1.113). Catalysed by o-succinylbenzoate synthase: QGN23_06970.
(5) 2-Succinylbenzoate <=> 2-Succinylbenzoyl-CoA. ATP + 2-Succinylbenzoate + CoA <=> AMP + Diphosphate + 2-Succinylbenzoyl-CoA (R04030, EC 6.2.1.26). Catalysed by o-succinylbenzoate---CoA ligase: QGN23_11455.
(6) 2-Succinylbenzoyl-CoA <=> 1,4-Dihydroxy-2-naphthoyl-CoA. 2-Succinylbenzoyl-CoA <=> 1,4-Dihydroxy-2-naphthoyl-CoA + H2O (R07263, EC 4.1.3.36). Catalysed by naphthoate synthase: QGN23_02190.
(7) 1,4-Dihydroxy-2-naphthoyl-CoA <=> 1,4-Dihydroxy-2-naphthoate. 1,4-Dihydroxy-2-naphthoyl-CoA + H2O <=> 1,4-Dihydroxy-2-naphthoate + CoA (R07262, EC 3.1.2.28). Catalysed by 1,4-dihydroxy-2-naphthoyl-CoA hydrolase: QGN23_06555.
(8) 1,4-Dihydroxy-2-naphthoate + all-trans-Polyprenyl diphosphate <=> Demethylmenaquinol. all-trans-Polyprenyl diphosphate + 1,4-Dihydroxy-2-naphthoate <=> Demethylmenaquinol + Diphosphate + CO2 (R10757, EC 2.5.1.74). Catalysed by 1,4-dihydroxy-2-naphthoate polyprenyltransferase: menA (QGN23_02195).
(9) Demethylmenaquinol <=> Menaquinol. Demethylmenaquinol + S-Adenosyl-L-methionine <=> Menaquinol + S-Adenosyl-L-homocysteine (R09736, EC 2.1.1.163). Catalysed by demethylmenaquinone methyltransferase / 2-methoxy-6-polyprenyl-1,4-benzoquinol methylase: ubiE (QGN23_14000).

## Reaction sequence 40 (genes listed for only part of it)
(1) Malonyl-[acyl-carrier protein] <=> Malonyl-[acp] methyl ester. Reaction R09543. No gene is listed for this step.
(2) Malonyl-[acp] methyl ester <=> 3-Ketoglutaryl-[acp] methyl ester. Malonyl-[acp] methyl ester + Malonyl-[acyl-carrier protein] <=> 3-Ketoglutaryl-[acp] methyl ester + CO2 + Acyl-carrier protein (R10115, EC 2.3.1.179, 2.3.1.41). Catalysed by 3-oxoacyl-[acyl-carrier-protein] synthase I: QGN23_05510; 3-oxoacyl-[acyl-carrier-protein] synthase II: fabF.
(3) 3-Ketoglutaryl-[acp] methyl ester <=> 3-Hydroxyglutaryl-[acp] methyl ester. 3-Ketoglutaryl-[acp] methyl ester + NADPH + H+ <=> 3-Hydroxyglutaryl-[acp] methyl ester + NADP+ (R10116, EC 1.1.1.100). Catalysed by 3-oxoacyl-[acyl-carrier protein] reductase: fabG.
(4) 3-Hydroxyglutaryl-[acp] methyl ester <=> Enoylglutaryl-[acp] methyl ester. 3-Hydroxyglutaryl-[acp] methyl ester <=> Enoylglutaryl-[acp] methyl ester + H2O (R10117, EC 4.2.1.59). Catalysed by 3-hydroxyacyl-[acyl-carrier-protein] dehydratase: QGN23_05505.
(5) Enoylglutaryl-[acp] methyl ester <=> Glutaryl-[acp] methyl ester. Enoylglutaryl-[acp] methyl ester + NADPH + H+ <=> Glutaryl-[acp] methyl ester + NADP+ (R10118, EC 1.3.1.10). Catalysed by enoyl-[acyl-carrier protein] reductase I: QGN23_10850.
(6) Glutaryl-[acp] methyl ester <=> 3-Ketopimeloyl-[acp] methyl ester. Glutaryl-[acp] methyl ester + Malonyl-[acyl-carrier protein] <=> 3-Ketopimeloyl-[acp] methyl ester + CO2 + Acyl-carrier protein (R10119, EC 2.3.1.179, 2.3.1.41). Catalysed by 3-oxoacyl-[acyl-carrier-protein] synthase I: QGN23_05510; 3-oxoacyl-[acyl-carrier-protein] synthase II: fabF.
(7) 3-Ketopimeloyl-[acp] methyl ester <=> 3-Hydroxypimeloyl-[acp] methyl ester. 3-Ketopimeloyl-[acp] methyl ester + NADPH + H+ <=> 3-Hydroxypimeloyl-[acp] methyl ester + NADP+ (R10120, EC 1.1.1.100). Catalysed by 3-oxoacyl-[acyl-carrier protein] reductase: fabG.
(8) 3-Hydroxypimeloyl-[acp] methyl ester <=> Enoylpimeloyl-[acp] methyl ester. 3-Hydroxypimeloyl-[acp] methyl ester <=> Enoylpimeloyl-[acp] methyl ester + H2O (R10121, EC 4.2.1.59). Catalysed by 3-hydroxyacyl-[acyl-carrier-protein] dehydratase: QGN23_05505.
(9) Enoylpimeloyl-[acp] methyl ester <=> Pimeloyl-[acyl-carrier protein] methyl ester. Enoylpimeloyl-[acp] methyl ester + NADPH + H+ <=> Pimeloyl-[acyl-carrier protein] methyl ester + NADP+ (R10122, EC 1.3.1.10). Catalysed by enoyl-[acyl-carrier protein] reductase I: QGN23_10850.
(10) Pimeloyl-[acyl-carrier protein] methyl ester <=> Pimeloyl-[acyl-carrier protein]. Reaction R09725. No gene is listed for this step.

## Reaction sequence 41 (genes listed for only part of it)
(1) Phenylacetic acid <=> Phenylacetyl-CoA. Reaction R02539. No gene is listed for this step.
(2) Phenylacetyl-CoA <=> 2-(1,2-Epoxy-1,2-dihydrophenyl)acetyl-CoA. Phenylacetyl-CoA + Oxygen + NADPH + H+ <=> 2-(1,2-Epoxy-1,2-dihydrophenyl)acetyl-CoA + H2O + NADP+ (R09838, EC 1.14.13.149). Catalysed by ring-1,2-phenylacetyl-CoA epoxidase subunit PaaA: paaA (QGN23_11585); ring-1,2-phenylacetyl-CoA epoxidase subunit PaaB: paaB (QGN23_12105); ring-1,2-phenylacetyl-CoA epoxidase subunit PaaC: paaC (QGN23_12110); ring-1,2-phenylacetyl-CoA epoxidase subunit PaaD: paaJ (QGN23_12115); ring-1,2-phenylacetyl-CoA epoxidase subunit PaaE: QGN23_03620, QGN23_11595.
(3) 2-(1,2-Epoxy-1,2-dihydrophenyl)acetyl-CoA <=> 2-Oxepin-2(3H)-ylideneacetyl-CoA (R09837, EC 5.3.3.18). Catalysed by 2-(1,2-epoxy-1,2-dihydrophenyl)acetyl-CoA isomerase: QGN23_12120.
(4) 2-Oxepin-2(3H)-ylideneacetyl-CoA <=> 3-Oxo-5,6-dehydrosuberyl-CoA semialdehyde. 2-Oxepin-2(3H)-ylideneacetyl-CoA + H2O <=> 3-Oxo-5,6-dehydrosuberyl-CoA semialdehyde (R09836, EC 3.3.2.12). Catalysed by oxepin-CoA hydrolase / 3-oxo-5,6-dehydrosuberyl-CoA semialdehyde dehydrogenase: paaZ (QGN23_11835).
(5) 3-Oxo-5,6-dehydrosuberyl-CoA semialdehyde <=> 3-Oxo-5,6-dehydrosuberyl-CoA. 3-Oxo-5,6-dehydrosuberyl-CoA semialdehyde + NADP+ + H2O <=> 3-Oxo-5,6-dehydrosuberyl-CoA + NADPH + H+ (R09820, EC 1.2.1.91). Catalysed by oxepin-CoA hydrolase / 3-oxo-5,6-dehydrosuberyl-CoA semialdehyde dehydrogenase: paaZ.
(6) 3-Oxo-5,6-dehydrosuberyl-CoA <=> 5-Carboxy-2-pentenoyl-CoA. 3-Oxo-5,6-dehydrosuberyl-CoA + CoA <=> 5-Carboxy-2-pentenoyl-CoA + Acetyl-CoA (R09839, EC 2.3.1.223). Catalysed by 2-(1,2-epoxy-1,2-dihydrophenyl)acetyl-CoA isomerase: QGN23_12120.
(7) 5-Carboxy-2-pentenoyl-CoA <=> (3S)-3-Hydroxyadipyl-CoA. Reaction R06942. No gene is listed for this step.
(8) (3S)-3-Hydroxyadipyl-CoA <=> 3-Oxoadipyl-CoA. (3S)-3-Hydroxyadipyl-CoA + NAD+ <=> 3-Oxoadipyl-CoA + NADH + H+ (R06941, EC 1.1.1.157). Catalysed by 3-hydroxybutyryl-CoA dehydrogenase: QGN23_04025, QGN23_12125.
(9) 3-Oxoadipyl-CoA <=> Succinyl-CoA. Succinyl-CoA + Acetyl-CoA <=> CoA + 3-Oxoadipyl-CoA (R00829, EC 2.3.1.16). Catalysed by acetyl-CoA acyltransferase: QGN23_03660.

## Reaction sequence 42 (genes listed for only part of it)
(1) L-Glutamate <=> N-Acetyl-L-glutamate. Reaction R00259. No gene is listed for this step.
(2) N-Acetyl-L-glutamate <=> N-Acetyl-L-glutamate 5-phosphate. ATP + N-Acetyl-L-glutamate <=> ADP + N-Acetyl-L-glutamate 5-phosphate (R02649, EC 2.7.2.8). Catalysed by acetylglutamate kinase: argB (QGN23_05450).
(3) N-Acetyl-L-glutamate 5-phosphate <=> N-Acetyl-L-glutamate 5-semialdehyde. N-Acetyl-L-glutamate 5-semialdehyde + Orthophosphate + NADP+ <=> N-Acetyl-L-glutamate 5-phosphate + NADPH + H+ (R03443, EC 1.2.1.38). Catalysed by N-acetyl-gamma-glutamyl-phosphate reductase: argC (QGN23_05465).
(4) N-Acetyl-L-glutamate 5-semialdehyde <=> N-Acetylornithine. N-Acetylornithine + 2-Oxoglutarate <=> N-Acetyl-L-glutamate 5-semialdehyde + L-Glutamate (R02283, EC 2.6.1.11). Catalysed by acetylornithine/N-succinyldiaminopimelate aminotransferase: QGN23_05460, QGN23_14560.
(5) N-Acetylornithine + Carbamoyl phosphate <=> N-Acetyl-L-citrulline. Reaction R07245. No gene is listed for this step.
(6) N-Acetyl-L-citrulline <=> L-Citrulline. N-Acetyl-L-citrulline + H2O <=> Acetate + L-Citrulline (R09107, EC 3.5.1.16). Catalysed by acetylornithine deacetylase: QGN23_05445.
(7) L-Citrulline + L-Aspartate <=> N-(L-Arginino)succinate. ATP + L-Citrulline + L-Aspartate <=> AMP + Diphosphate + N-(L-Arginino)succinate (R01954, EC 6.3.4.5). Catalysed by argininosuccinate synthase: QGN23_05470.
(8) N-(L-Arginino)succinate <=> L-Arginine + Fumarate. N-(L-Arginino)succinate <=> Fumarate + L-Arginine (R01086, EC 4.3.2.1). Catalysed by argininosuccinate lyase: argH (QGN23_05440).

## Reaction sequence 43 (genes listed for only part of it)
(1) GTP <=> Formamidopyrimidine nucleoside triphosphate. Reaction R00428 (folE), as in step 1 of reaction sequence 34.
(2) Formamidopyrimidine nucleoside triphosphate <=> 2,5-Diaminopyrimidine nucleoside triphosphate. Reaction R05046 (folE), as in step 2 of reaction sequence 34.
(3) 2,5-Diaminopyrimidine nucleoside triphosphate <=> 2,5-Diamino-6-(5'-triphosphoryl-3',4'-trihydroxy-2'-oxopentyl)-amino-4-oxopyrimidine. Reaction R05048 (folE), as in step 3 of reaction sequence 34.
(4) 2,5-Diamino-6-(5'-triphosphoryl-3',4'-trihydroxy-2'-oxopentyl)-amino-4-oxopyrimidine <=> 7,8-Dihydroneopterin 3'-triphosphate. Reaction R04639 (folE), as in step 4 of reaction sequence 34.
(5) 7,8-Dihydroneopterin 3'-triphosphate <=> 6-Carboxy-5,6,7,8-tetrahydropterin. 7,8-Dihydroneopterin 3'-triphosphate + H2O <=> 6-Carboxy-5,6,7,8-tetrahydropterin + Acetaldehyde + Triphosphate (R09959, EC 4.1.2.50). Catalysed by 6-pyruvoyltetrahydropterin/6-carboxytetrahydropterin synthase: QGN23_14415.
(6) 6-Carboxy-5,6,7,8-tetrahydropterin <=> 7-Carboxy-7-carbaguanine. 6-Carboxy-5,6,7,8-tetrahydropterin <=> 7-Carboxy-7-carbaguanine + Ammonia (R10002, EC 4.3.99.3). Catalysed by 7-carboxy-7-deazaguanine synthase: QGN23_09215.
(7) 7-Carboxy-7-carbaguanine <=> 7-Cyano-7-carbaguanine. Reaction R09978. No gene is listed for this step.
(8) 7-Cyano-7-carbaguanine <=> 7-Aminomethyl-7-carbaguanine. Reaction R07605. No gene is listed for this step.

## Reaction sequence 44 (genes listed for only part of it)
(1) Oxaloacetate + Propanoyl-CoA <=> 2-Methylcitrate. Reaction R00931. No gene is listed for this step.
(2) 2-Methylcitrate <=> 2-Methyl-trans-aconitate. Reaction R11263. No gene is listed for this step.
(3) 2-Methyl-trans-aconitate <=> (Z)-But-2-ene-1,2,3-tricarboxylate. Reaction R11264. No gene is listed for this step.
(4) (Z)-But-2-ene-1,2,3-tricarboxylate <=> (2S,3R)-3-Hydroxybutane-1,2,3-tricarboxylate. (2S,3R)-3-Hydroxybutane-1,2,3-tricarboxylate <=> (Z)-But-2-ene-1,2,3-tricarboxylate + H2O (R04425, EC 4.2.1.99). Catalysed by aconitate hydratase A / 2-methylisocitrate dehydratase: acnA, QGN23_09035.
(5) (2S,3R)-3-Hydroxybutane-1,2,3-tricarboxylate <=> Succinate. (2S,3R)-3-Hydroxybutane-1,2,3-tricarboxylate <=> Pyruvate + Succinate (R00409, EC 4.1.3.30). Catalysed by isocitrate/methylisocitrate lyase: aceA.
(6) Succinate <=> Fumarate. Reaction R02164 (QGN23_11910, QGN23_11915, QGN23_11905), as in step 8 of reaction sequence 2.
(7) Fumarate <=> (S)-Malate. Reaction R01082 (QGN23_09530, fumC), as in step 9 of reaction sequence 2.
(8) (S)-Malate <=> Oxaloacetate. Reaction R00342 (QGN23_12915), as in step 10 of reaction sequence 2. Alternatively: Reaction R00361 (mqo), as in step 10 of reaction sequence 2.

## Reaction sequence 45 (genes listed for only part of it)
(1) Phosphoenolpyruvate + D-Erythrose 4-phosphate <=> 2-Dehydro-3-deoxy-D-arabino-heptonate 7-phosphate. Reaction R01826. No gene is listed for this step.
(2) 2-Dehydro-3-deoxy-D-arabino-heptonate 7-phosphate <=> 3-Dehydroquinate. 2-Dehydro-3-deoxy-D-arabino-heptonate 7-phosphate <=> 3-Dehydroquinate + Orthophosphate (R03083, EC 4.2.3.4). Catalysed by 3-dehydroquinate synthase: aroB (QGN23_04995).
(3) 3-Dehydroquinate <=> 3-Dehydroshikimate. 3-Dehydroquinate <=> 3-Dehydroshikimate + H2O (R03084, EC 4.2.1.10). Catalysed by 3-dehydroquinate dehydratase II: aroQ (QGN23_08200).
(4) 3-Dehydroshikimate <=> Shikimate. Reaction R02413. No gene is listed for this step.
(5) Shikimate <=> Shikimate 3-phosphate. ATP + Shikimate <=> ADP + Shikimate 3-phosphate (R02412, EC 2.7.1.71). Catalysed by shikimate kinase: QGN23_06490.
(6) Shikimate 3-phosphate <=> 5-O-(1-Carboxyvinyl)-3-phosphoshikimate. Phosphoenolpyruvate + Shikimate 3-phosphate <=> Orthophosphate + 5-O-(1-Carboxyvinyl)-3-phosphoshikimate (R03460, EC 2.5.1.19). Catalysed by 3-phosphoshikimate 1-carboxyvinyltransferase: QGN23_07890.
(7) 5-O-(1-Carboxyvinyl)-3-phosphoshikimate <=> Chorismate. 5-O-(1-Carboxyvinyl)-3-phosphoshikimate <=> Chorismate + Orthophosphate (R01714, EC 4.2.3.5). Catalysed by chorismate synthase: aroC (QGN23_13255).

## Reaction sequence 46 (genes listed for only part of it)
(1) Chorismate <=> Anthranilate. Chorismate + Ammonia <=> Anthranilate + Pyruvate + H2O (R00985, EC 4.1.3.27). Catalysed by anthranilate synthase component I: QGN23_01880; anthranilate synthase component II: QGN23_01885. Alternatively: Chorismate + L-Glutamine <=> Anthranilate + Pyruvate + L-Glutamate (R00986, EC 4.1.3.27). Catalysed by anthranilate synthase component I: QGN23_01880; anthranilate synthase component II: QGN23_01885.
(2) Anthranilate <=> N-(5-Phospho-D-ribosyl)anthranilate. N-(5-Phospho-D-ribosyl)anthranilate + Diphosphate <=> Anthranilate + 5-Phospho-alpha-D-ribose 1-diphosphate (R01073, EC 2.4.2.18). Catalysed by anthranilate phosphoribosyltransferase: trpD (QGN23_01890).
(3) N-(5-Phospho-D-ribosyl)anthranilate <=> 1-(2-Carboxyphenylamino)-1-deoxy-D-ribulose 5-phosphate. Reaction R03509. No gene is listed for this step.
(4) 1-(2-Carboxyphenylamino)-1-deoxy-D-ribulose 5-phosphate <=> Indoleglycerol phosphate. 1-(2-Carboxyphenylamino)-1-deoxy-D-ribulose 5-phosphate <=> Indoleglycerol phosphate + CO2 + H2O (R03508, EC 4.1.1.48). Catalysed by indole-3-glycerol phosphate synthase: trpC (QGN23_01895).
(5) Indoleglycerol phosphate <=> L-Tryptophan. L-Serine + Indoleglycerol phosphate <=> L-Tryptophan + D-Glyceraldehyde 3-phosphate + H2O (R02722, EC 4.2.1.20). Catalysed by tryptophan synthase alpha chain: trpA (QGN23_01905); tryptophan synthase beta chain: trpB (QGN23_01900).

## Reaction sequence 47 (genes listed for only part of it)
(1) L-Aspartate <=> 4-Phospho-L-aspartate. Reaction R00480 (QGN23_06960, QGN23_07930), as in step 1 of reaction sequence 36.
(2) 4-Phospho-L-aspartate <=> L-Aspartate 4-semialdehyde. Reaction R02291 (QGN23_11005), as in step 2 of reaction sequence 36.
(3) L-Aspartate 4-semialdehyde <=> L-Homoserine. L-Homoserine + NAD+ <=> L-Aspartate 4-semialdehyde + NADH + H+ (R01773, EC 1.1.1.3). Catalysed by bifunctional aspartokinase / homoserine dehydrogenase 1: QGN23_07930. Alternatively: L-Homoserine + NADP+ <=> L-Aspartate 4-semialdehyde + NADPH + H+ (R01775, EC 1.1.1.3). Catalysed by bifunctional aspartokinase / homoserine dehydrogenase 1: QGN23_07930.
(4) L-Homoserine <=> O-Succinyl-L-homoserine. Reaction R01777. No gene is listed for this step.
(5) O-Succinyl-L-homoserine <=> L-Cystathionine. Reaction R03260. No gene is listed for this step.
(6) From the product of step 3: L-Homoserine <=> O-Phospho-L-homoserine. Reaction R01771. No gene is listed for this step.
(7) O-Phospho-L-homoserine <=> L-Cystathionine. Reaction R13363. No gene is listed for this step.
(8) L-Cystathionine <=> L-Homocysteine. Reaction R01286. No gene is listed for this step.
(9) L-Homocysteine <=> L-Methionine. 5-Methyltetrahydrofolate + L-Homocysteine <=> Tetrahydrofolate + L-Methionine (R00946, EC 2.1.1.13). Catalysed by 5-methyltetrahydrofolate--homocysteine methyltransferase: metH (QGN23_07910), QGN23_07925.

## Reaction sequence 48 (genes listed for only part of it)
(1) UDP <=> dUDP. Reaction R02018 (QGN23_03300, QGN23_07655, QGN23_07660), as in step 7 of reaction sequence 8.
(2) dUDP <=> dUTP. Reaction R02331 (QGN23_02375), as in step 8 of reaction sequence 8.
(3) dUTP <=> dUMP. dUTP + H2O <=> dUMP + Diphosphate (R02100, EC 3.6.1.23). Catalysed by dUTP diphosphatase: dut (QGN23_08745).
(4) dUMP <=> dTMP. dUMP + 5,10-Methylenetetrahydrofolate <=> Dihydrofolate + dTMP (R02101, EC 2.1.1.45). Catalysed by thymidylate synthase: QGN23_06610.
(5) dTMP <=> dTDP. Reaction R02094. No gene is listed for this step.
(6) dTDP <=> dTTP. ATP + dTDP <=> ADP + dTTP (R02093, EC 2.7.4.6). Catalysed by nucleoside-diphosphate kinase: QGN23_02375.

## Reaction sequence 49 (genes listed for only part of it)
(1) L-Tyrosine <=> 3-(4-Hydroxyphenyl)pyruvate. L-Tyrosine + 2-Oxoglutarate <=> 3-(4-Hydroxyphenyl)pyruvate + L-Glutamate (R00734, EC 2.6.1.1, 2.6.1.9). Catalysed by aspartate aminotransferase: QGN23_02230, QGN23_02440, QGN23_12295; histidinol-phosphate aminotransferase: hisC.
(2) 3-(4-Hydroxyphenyl)pyruvate <=> Homogentisate. 3-(4-Hydroxyphenyl)pyruvate + Oxygen <=> Homogentisate + CO2 (R02521, EC 1.13.11.27). Catalysed by 4-hydroxyphenylpyruvate dioxygenase: hppD (QGN23_07475).
(3) Homogentisate <=> 4-Maleylacetoacetate. Homogentisate + Oxygen <=> 4-Maleylacetoacetate (R02519, EC 1.13.11.5). Catalysed by homogentisate 1,2-dioxygenase: QGN23_07460.
(4) 4-Maleylacetoacetate <=> 4-Fumarylacetoacetate. Reaction R03181. No gene is listed for this step.
(5) 4-Fumarylacetoacetate <=> Acetoacetate + Fumarate. Acetoacetate + Fumarate <=> 4-Fumarylacetoacetate + H2O (R01364, EC 3.7.1.2). Catalysed by fumarylacetoacetase: fahA (QGN23_07485).

## Reaction sequence 50 (genes listed for only part of it)
(1) L-Valine <=> 3-Methyl-2-oxobutanoic acid. L-Valine + 2-Oxoglutarate <=> 3-Methyl-2-oxobutanoic acid + L-Glutamate (R01214, EC 2.6.1.42). Catalysed by branched-chain amino acid aminotransferase: QGN23_02410.
(2) 3-Methyl-2-oxobutanoic acid <=> 2-Dehydropantoate. 5,10-Methylenetetrahydrofolate + 3-Methyl-2-oxobutanoic acid + H2O <=> Tetrahydrofolate + 2-Dehydropantoate (R01226, EC 2.1.2.11). Catalysed by 3-methyl-2-oxobutanoate hydroxymethyltransferase: panB (QGN23_09095).
(3) 2-Dehydropantoate <=> (R)-Pantoate. Reaction R02472. No gene is listed for this step.
(4) New starting compound: L-Aspartate <=> beta-Alanine. L-Aspartate <=> beta-Alanine + CO2 (R00489, EC 4.1.1.11). Catalysed by aspartate 1-decarboxylase: QGN23_14590.
(5) (R)-Pantoate + beta-Alanine <=> Pantothenate. ATP + (R)-Pantoate + beta-Alanine <=> AMP + Diphosphate + Pantothenate (R02473, EC 6.3.2.1). Catalysed by pantoate--beta-alanine ligase: panC (QGN23_07065).

## Reaction sequence 51 (genes listed for only part of it)
(1) Acetyl-CoA <=> Acetoacetyl-CoA. 2 Acetyl-CoA <=> CoA + Acetoacetyl-CoA (R00238, EC 2.3.1.16, 2.3.1.9). Catalysed by acetyl-CoA C-acetyltransferase: QGN23_03550; acetyl-CoA acyltransferase: QGN23_03660.
(2) Acetoacetyl-CoA + Acetyl-CoA <=> (S)-3-Hydroxy-3-methylglutaryl-CoA. Reaction R01978. No gene is listed for this step.
(3) (S)-3-Hydroxy-3-methylglutaryl-CoA <=> (R)-Mevalonate. Reaction R02082. No gene is listed for this step.
(4) (R)-Mevalonate <=> (R)-5-Phosphomevalonate. ATP + (R)-Mevalonate <=> ADP + (R)-5-Phosphomevalonate (R02245, EC 2.7.1.36). Catalysed by mevalonate kinase: QGN23_03540.
(5) (R)-5-Phosphomevalonate <=> (R)-5-Diphosphomevalonate. Reaction R03245. No gene is listed for this step.
(6) (R)-5-Diphosphomevalonate <=> Isopentenyl diphosphate. ATP + (R)-5-Diphosphomevalonate <=> ADP + Orthophosphate + Isopentenyl diphosphate + CO2 (R01121, EC 4.1.1.33). Catalysed by diphosphomevalonate decarboxylase: QGN23_06885.
(7) Isopentenyl diphosphate <=> Dimethylallyl diphosphate (R01123, EC 5.3.3.2). Catalysed by isopentenyl-diphosphate Delta-isomerase: idi (QGN23_14805).

## Reaction sequence 52 (genes listed for only part of it)
(1) D-Gluconic acid <=> 2-Dehydro-3-deoxy-D-gluconate. Reaction R01538. No gene is listed for this step.
(2) 2-Dehydro-3-deoxy-D-gluconate <=> 2-Dehydro-3-deoxy-6-phospho-D-gluconate. ATP + 2-Dehydro-3-deoxy-D-gluconate <=> ADP + 2-Dehydro-3-deoxy-6-phospho-D-gluconate (R01541, EC 2.7.1.45). Catalysed by 2-dehydro-3-deoxygluconokinase: QGN23_13800.
(3) 2-Dehydro-3-deoxy-6-phospho-D-gluconate <=> D-Glyceraldehyde 3-phosphate + Pyruvate (R05605, EC 4.1.2.14). Catalysed by 2-dehydro-3-deoxyphosphogluconate aldolase / (4S)-4-hydroxy-2-oxoglutarate aldolase: QGN23_13790.
(4) D-Glyceraldehyde 3-phosphate <=> 3-Phospho-D-glyceroyl phosphate. Reaction R01061 (gap), as in step 6 of reaction sequence 6.
(5) 3-Phospho-D-glyceroyl phosphate <=> 3-Phospho-D-glycerate. Reaction R01512 (QGN23_10060), as in step 7 of reaction sequence 6.

## Reaction sequence 53 (genes listed for only part of it)
(1) D-Fructose 6-phosphate <=> D-Glucosamine 6-phosphate. L-Glutamine + D-Fructose 6-phosphate <=> L-Glutamate + D-Glucosamine 6-phosphate (R00768, EC 2.6.1.16). Catalysed by glutamine---fructose-6-phosphate transaminase (isomerizing): glmS (QGN23_07050).
(2) D-Glucosamine 6-phosphate <=> alpha-D-Glucosamine 1-phosphate. Reaction R02060. No gene is listed for this step.
(3) alpha-D-Glucosamine 1-phosphate <=> N-Acetyl-alpha-D-glucosamine 1-phosphate. Reaction R05332. No gene is listed for this step.
(4) N-Acetyl-alpha-D-glucosamine 1-phosphate <=> UDP-N-acetyl-alpha-D-glucosamine. Reaction R00416. No gene is listed for this step.
(5) UDP-N-acetyl-alpha-D-glucosamine <=> UDP-N-acetyl-3-(1-carboxyvinyl)-D-glucosamine. Phosphoenolpyruvate + UDP-N-acetyl-alpha-D-glucosamine <=> UDP-N-acetyl-3-(1-carboxyvinyl)-D-glucosamine + Orthophosphate (R00660, EC 2.5.1.7). Catalysed by UDP-N-acetylglucosamine 1-carboxyvinyltransferase: murA (QGN23_00255).
(6) UDP-N-acetyl-3-(1-carboxyvinyl)-D-glucosamine <=> UDP-N-acetylmuramate. UDP-N-acetylmuramate + NAD+ <=> UDP-N-acetyl-3-(1-carboxyvinyl)-D-glucosamine + NADH + H+ (R03191, EC 1.3.1.98). Catalysed by UDP-N-acetylmuramate dehydrogenase: murB (QGN23_12305). Alternatively: UDP-N-acetylmuramate + NADP+ <=> UDP-N-acetyl-3-(1-carboxyvinyl)-D-glucosamine + NADPH + H+ (R03192, EC 1.3.1.98). Catalysed by UDP-N-acetylmuramate dehydrogenase: murB.

## Reaction sequence 54
(1) Ammonia <=> L-Glutamine. ATP + L-Glutamate + Ammonia <=> ADP + Orthophosphate + L-Glutamine (R00253, EC 6.3.1.2). Catalysed by glutamine synthetase: QGN23_10530.

The pathway described above: Metabolic pathways - Chryseobacterium gotjawalense
KEGG pathway chrc01100
